One subsystem of AGORA2 Streptococcus agalactiae FSL S3 128, a genome-scale metabolic model of Streptococcus agalactiae FSL S3 128, version 2.01: 11 reactions and 11 genes.

- N6-(1,2-Dicarboxyethyl)-AMP <=> AMP + Fumarate in the cytosol. adenylsuccinate lyase (EC 4.3.2.2), encoded by (SAG0033_RS0108835 or WP_000572889.1) or (SAG0033_RS0108835 or WP_000572889.1). Rhea 16856; KEGG R01083; MetaNetX MNXR95493.
- (S)-2-[5-Amino-1-(5-phospho-D-ribosyl)imidazole-4-carboxamido]succinate <=> 5-Amino-1-(5-Phospho-D-ribosyl)imidazole-4-carboxamide + Fumarate in the cytosol. adenylosuccinate lyase (EC 4.3.2.2), encoded by (SAG0033_RS0108835 or WP_000572889.1) or (WP_000572889.1 or SAG0033_RS0108835). MetaNetX MNXR95494.
- 10-Formyltetrahydrofolate + 5-Amino-1-(5-Phospho-D-ribosyl)imidazole-4-carboxamide <=> 5-Formamido-1-(5-phospho-D-ribosyl)imidazole-4-carboxamide + 5,6,7,8-Tetrahydrofolate in the cytosol. Phosphoribosylaminoimidazolecarboxamide Formyltransferase (EC 2.1.2.3), encoded by 1154791.3.1705_12.peg. Rhea 22195; KEGG R04560; MetaNetX MNXR95639.
- H2O + IMP <=> 5-Formamido-1-(5-phospho-D-ribosyl)imidazole-4-carboxamide in the cytosol. IMP Cyclohydrolase (EC 2.1.2.3, 3.5.4.10), encoded by 1154791.3.1705_12.peg. Rhea 18448; KEGG R01127; MetaNetX MNXR100783.
- L-glutamine + H2O + 5-Phospho-alpha-D-ribose 1-diphosphate => L-glutamate + Diphosphate + 5-Phospho-beta-D-ribosylamine in the cytosol. Glutamine Phosphoribosyldiphosphate Amidotransferase (EC 2.4.2.14), encoded by 1154791.3.1701.peg. Rhea 14908; KEGG R01072; MetaNetX MNXR100287.
- ATP + Glycine + 5-Phospho-beta-D-ribosylamine => ADP + N1-(5-Phospho-D-ribosyl)glycinamide + H+ + phosphate in the cytosol. phosphoribosylglycinamide synthetase (EC 6.3.4.13), encoded by 1154791.3.1718.peg. MetaNetX MNXR69784.
- 10-Formyltetrahydrofolate + N1-(5-Phospho-D-ribosyl)glycinamide => N2-Formyl-N1-(5-phospho-D-ribosyl)glycinamide + H+ + 5,6,7,8-Tetrahydrofolate in the cytosol. phosphoribosylglycinamide formyltransferase, irreversible (EC 2.1.2.2), encoded by 1154791.3.1703_3.peg. MetaNetX MNXR2551.
- ATP + N2-Formyl-N1-(5-phospho-D-ribosyl)glycinamide + L-glutamine + H2O => ADP + 2-(Formamido)-N1-(5-phospho-D-ribosyl)acetamidine + L-glutamate + H+ + phosphate in the cytosol. Phosphoribosylformylglycinamidine Synthase (EC 6.3.5.3), encoded by 1154791.3.1700_5_6.peg or 1154791.3.1700_5_6.peg. MetaNetX MNXR103165.
- ATP + 2-(Formamido)-N1-(5-phospho-D-ribosyl)acetamidine => ADP + 5-amino-1-(5-phospho-D-ribosyl)imidazole + 2 H+ + phosphate in the cytosol. phosphoribosylaminoimidazole synthase (EC 6.3.3.1), encoded by 1154791.3.1702_8.peg. MetaNetX MNXR103157.
- 5-amino-1-(5-phospho-D-ribosyl)imidazole + ATP + Bicarbonate => 5-amino-1-(5-phospho-D-ribosyl)imidazole-4-carboxylate + ADP + H+ + phosphate in the cytosol. Phosphoribosylaminoimidazole carboxylase (EC 4.1.1.21), encoded by 1154791.3.1719_22.peg or 1154791.3.1720_9.peg. MetaNetX MNXR79878.
- 5-amino-1-(5-phospho-D-ribosyl)imidazole-4-carboxylate + L-aspartate + ATP => (S)-2-[5-Amino-1-(5-phospho-D-ribosyl)imidazole-4-carboxamido]succinate + ADP + H+ + phosphate in the cytosol. phosphoribosylaminoimidazolesuccinocarboxamide synthase (EC 6.3.2.6), encoded by 1154791.3.1698_10.peg. MetaNetX MNXR103158.

Genes: SAG0033_RS0108835, WP_000572889.1, 1154791.3.1705_12.peg, 1154791.3.1719_22.peg, 1154791.3.1720_9.peg, 1154791.3.1703_3.peg, 1154791.3.1701.peg, 1154791.3.1718.peg, 1154791.3.1702_8.peg, 1154791.3.1698_10.peg, 1154791.3.1700_5_6.peg

Subsystem: Purine synthesis